blankName (QuantitativeBiology/ai-hackathon-humangem): Transport reactions (part 10 of 20)
Organism: Homo sapiens
4157 reactions and 563 genes.

1580. MAR00247
   9-heptadecylenic acid [cytosol] + ATP [cytosol] + H2O [cytosol] -> 9-heptadecylenic acid [extracellular] + ADP [cytosol] + H+ [cytosol] + Pi [cytosol]
   Genes: ABCA1

1581. MAR00412
   adrenic acid [extracellular] -> adrenic acid [cytosol]
   Genes: SLC27A6 or FABP3 or SLC27A1 or CD36 or SLC27A3 or FABP2 or FABP1 or FABP7 or FABP5 or SLC27A4 or FABP6 or FABP4 or FABP12 or FABP9

1582. MAR00415
   adrenic acid [cytosol] + ATP [cytosol] + H2O [cytosol] -> ADP [cytosol] + adrenic acid [extracellular] + H+ [cytosol] + Pi [cytosol]
   Genes: ABCA1

1583. MAR08944, EC 6.2.1.-
   adrenic acid [extracellular] + Na+ [extracellular] -> adrenic acid [cytosol] + Na+ [cytosol]
   Genes: SLC27A6 or SLC27A1 or SLC27A3 or SLC27A4

1584. MAR00312
   behenic acid [extracellular] -> behenic acid [cytosol]
   Genes: SLC27A6 or FABP3 or SLC27A1 or CD36 or SLC27A3 or FABP2 or FABP1 or FABP7 or FABP5 or SLC27A4 or FABP6 or FABP4 or FABP12 or FABP9

1585. MAR00317
   ATP [cytosol] + behenic acid [cytosol] + H2O [cytosol] -> ADP [cytosol] + behenic acid [extracellular] + H+ [cytosol] + Pi [cytosol]
   Genes: ABCA1

1586. MAR00340
   cerotic acid [extracellular] -> cerotic acid [cytosol]
   Genes: SLC27A6 or FABP3 or SLC27A1 or CD36 or SLC27A3 or FABP2 or FABP1 or FABP7 or FABP5 or SLC27A4 or FABP6 or FABP4 or FABP12 or FABP9

1587. MAR00343
   ATP [cytosol] + cerotic acid [cytosol] + H2O [cytosol] -> ADP [cytosol] + cerotic acid [extracellular] + H+ [cytosol] + Pi [cytosol]
   Genes: ABCA1

1588. MAR00322
   cis-cetoleic acid [extracellular] -> cis-cetoleic acid [cytosol]
   Genes: SLC27A6 or FABP3 or SLC27A1 or CD36 or SLC27A3 or FABP2 or FABP1 or FABP7 or FABP5 or SLC27A4 or FABP6 or FABP4 or FABP12 or FABP9

1589. MAR00325
   ATP [cytosol] + cis-cetoleic acid [cytosol] + H2O [cytosol] -> ADP [cytosol] + cis-cetoleic acid [extracellular] + H+ [cytosol] + Pi [cytosol]
   Genes: ABCA1

1590. MAR00318
   cis-erucic acid [extracellular] -> cis-erucic acid [cytosol]
   Genes: SLC27A6 or FABP3 or SLC27A1 or CD36 or SLC27A3 or FABP2 or FABP1 or FABP7 or FABP5 or SLC27A4 or FABP6 or FABP4 or FABP12 or FABP9

1591. MAR00321
   ATP [cytosol] + cis-erucic acid [cytosol] + H2O [cytosol] -> ADP [cytosol] + cis-erucic acid [extracellular] + H+ [cytosol] + Pi [cytosol]
   Genes: ABCA1

1592. MAR00292
   cis-gondoic acid [extracellular] -> cis-gondoic acid [cytosol]
   Genes: SLC27A6 or FABP3 or SLC27A1 or CD36 or SLC27A3 or FABP2 or FABP1 or FABP7 or FABP5 or SLC27A4 or FABP6 or FABP4 or FABP12 or FABP9

1593. MAR00295
   ATP [cytosol] + cis-gondoic acid [cytosol] + H2O [cytosol] -> ADP [cytosol] + cis-gondoic acid [extracellular] + H+ [cytosol] + Pi [cytosol]
   Genes: ABCA1

1594. Transport of 11-Cis-Eicosenoate, Active (MAR11577)
   ATP [cytosol] + cis-gondoic acid [extracellular] + H2O [cytosol] -> ADP [cytosol] + cis-gondoic acid [cytosol] + H+ [cytosol] + Pi [cytosol]
   Genes: SLC27A5 or SLC27A6 or SLC27A1 or SLC27A2 or SLC27A3 or SLC27A4
   Evidence: PMID 16868315, 17901542, 16357361, 17495600

1595. MAR00258
   cis-vaccenic acid [extracellular] -> cis-vaccenic acid [cytosol]
   Genes: SLC27A6 or FABP3 or SLC27A1 or CD36 or SLC27A3 or FABP2 or FABP1 or FABP7 or FABP5 or SLC27A4 or FABP6 or FABP4 or FABP12 or FABP9

1596. MAR00261
   ATP [cytosol] + cis-vaccenic acid [cytosol] + H2O [cytosol] -> ADP [cytosol] + cis-vaccenic acid [extracellular] + H+ [cytosol] + Pi [cytosol]
   Genes: ABCA1

1597. MAR00376
   DHA [extracellular] -> DHA [cytosol]
   Genes: SLC27A6 or FABP3 or SLC27A1 or CD36 or SLC27A3 or FABP2 or FABP1 or FABP7 or FABP5 or SLC27A4 or FABP6 or FABP4 or FABP12 or FABP9

1598. MAR00379
   ATP [cytosol] + DHA [cytosol] + H2O [cytosol] -> ADP [cytosol] + DHA [extracellular] + H+ [cytosol] + Pi [cytosol]
   Genes: ABCA1

1599. MAR08945, EC 6.2.1.-
   DHA [extracellular] + Na+ [extracellular] -> DHA [cytosol] + Na+ [cytosol]
   Genes: SLC27A6 or SLC27A1 or SLC27A3 or SLC27A4

1600. MAR00364
   DPA [extracellular] -> DPA [cytosol]
   Genes: SLC27A6 or FABP3 or SLC27A1 or CD36 or SLC27A3 or FABP2 or FABP1 or FABP7 or FABP5 or SLC27A4 or FABP6 or FABP4 or FABP12 or FABP9

1601. MAR00367
   ATP [cytosol] + DPA [cytosol] + H2O [cytosol] -> ADP [cytosol] + DPA [extracellular] + H+ [cytosol] + Pi [cytosol]
   Genes: ABCA1

1602. MAR00282
   eicosanoate [extracellular] -> eicosanoate [cytosol]
   Genes: SLC27A6 or FABP3 or SLC27A1 or CD36 or SLC27A3 or FABP2 or FABP1 or FABP7 or FABP5 or SLC27A4 or FABP6 or FABP4 or FABP12 or FABP9

1603. MAR00287
   ATP [cytosol] + eicosanoate [cytosol] + H2O [cytosol] -> ADP [cytosol] + eicosanoate [extracellular] + H+ [cytosol] + Pi [cytosol]
   Genes: ABCA1

1604. MAR08942, EC 6.2.1.-
   eicosanoate [extracellular] + Na+ [extracellular] -> eicosanoate [cytosol] + Na+ [cytosol]
   Genes: SLC27A6 or SLC27A1 or SLC27A3 or SLC27A4

1605. Uptake of Arachidate (MAR07807)
   ATP [cytosol] + CoA [cytosol] + eicosanoate [extracellular] -> AMP [cytosol] + eicosanoyl-CoA [cytosol] + PPi [cytosol]
   Evidence: PMID 10518211, 20086080, 12856180, 26635907

1606. Fatty Acid Intracellular Transport (MAR00075)
   eicosanoyl-CoA [cytosol] <-> eicosanoyl-CoA [peroxisome]

1607. MAR00266
   elaidate [extracellular] -> elaidate [cytosol]
   Genes: SLC27A6 or FABP3 or SLC27A1 or CD36 or SLC27A3 or FABP2 or FABP1 or FABP7 or FABP5 or SLC27A4 or FABP6 or FABP4 or FABP12 or FABP9
   Evidence: PMID 12856180, 12883891, 11023036, 1554704, 18021224, 4553030, 793184, 8725559, 8781017, 12739169

1608. MAR00269
   ATP [cytosol] + elaidate [cytosol] + H2O [cytosol] -> ADP [cytosol] + elaidate [extracellular] + H+ [cytosol] + Pi [cytosol]
   Genes: ABCA1
   Evidence: PMID 16858612

1609. MAR00360
   EPA [extracellular] -> EPA [cytosol]
   Genes: SLC27A6 or FABP3 or SLC27A1 or CD36 or SLC27A3 or FABP2 or FABP1 or FABP7 or FABP5 or SLC27A4 or FABP6 or FABP4 or FABP12 or FABP9

1610. MAR00363
   ATP [cytosol] + EPA [cytosol] + H2O [cytosol] -> ADP [cytosol] + EPA [extracellular] + H+ [cytosol] + Pi [cytosol]
   Genes: ABCA1

1611. MAR02575
   EPA [cytosol] <-> EPA [peroxisome]

1612. MAR02564
   EPA [cytosol] <-> EPA [nucleus]

1613. MAR02585, EC 1.14.99.1
   EPA + H+ + NADPH + O2 -> (18R)-HEPE + H2O + NADP+  (cytosol)
   Genes: PTGS2 or PTGS1

1614. Transport (ATP-Dependent) into Extracellular Space (MAR11792), EC 3.6.3.44
   (18R)-HEPE [cytosol] + ATP [cytosol] + H2O [cytosol] -> ADP [cytosol] + H+ [cytosol] + Pi [cytosol] + (18R)-HEPE [extracellular]
   Genes: ABCC1 or ABCC4
   Evidence: PMID 18353444, 23945567

1615. MAR02569
   EPA [cytosol] <-> EPA [endoplasmic reticulum]

1616. MAR00308
   heneicosanoic acid [extracellular] -> heneicosanoic acid [cytosol]
   Genes: SLC27A6 or FABP3 or SLC27A1 or CD36 or SLC27A3 or FABP2 or FABP1 or FABP7 or FABP5 or SLC27A4 or FABP6 or FABP4 or FABP12 or FABP9

1617. MAR00311
   ATP [cytosol] + H2O [cytosol] + heneicosanoic acid [cytosol] -> ADP [cytosol] + H+ [cytosol] + heneicosanoic acid [extracellular] + Pi [cytosol]
   Genes: ABCA1

1618. MAR00187
   lauric acid [extracellular] -> lauric acid [cytosol]
   Genes: SLC27A6 or FABP3 or SLC27A1 or CD36 or SLC27A3 or FABP2 or FABP1 or FABP7 or FABP5 or SLC27A4 or FABP6 or FABP4 or FABP12 or FABP9
   Evidence: PMID 12856180, 12883891, 11023036, 1554704, 18021224, 4553030, 793184, 8725559, 8781017, 12739169

1619. MAR00190
   ATP [cytosol] + H2O [cytosol] + lauric acid [cytosol] -> ADP [cytosol] + H+ [cytosol] + lauric acid [extracellular] + Pi [cytosol]
   Genes: CA12 or CA2 or CA9 or CA14 or CA6 or CA1 or NAE1 or CA3 or ABCA1 or AP1G1 or CA4 or CA7 or CA5B or CA5A or CA13
   Evidence: PMID 16858612

1620. MAR00330
   lignocerate [extracellular] -> lignocerate [cytosol]
   Genes: SLC27A6 or FABP3 or SLC27A1 or CD36 or SLC27A3 or FABP2 or FABP1 or FABP7 or FABP5 or SLC27A4 or FABP6 or FABP4 or FABP12 or FABP9
   Evidence: PMID 12856180, 12883891, 11023036, 1554704, 18021224, 4553030, 793184, 8725559, 8781017, 12739169

1621. MAR00335
   ATP [cytosol] + H2O [cytosol] + lignocerate [cytosol] -> ADP [cytosol] + H+ [cytosol] + lignocerate [extracellular] + Pi [cytosol]
   Genes: ABCA1
   Evidence: PMID 16858612

1622. MAR08946, EC 6.2.1.-
   lignocerate [extracellular] + Na+ [extracellular] -> lignocerate [cytosol] + Na+ [cytosol]
   Genes: SLC27A6 or SLC27A1 or SLC27A3 or SLC27A4

1623. Lignocerate Transport by FATP (MAR09894)
   ATP [cytosol] + CoA [cytosol] + lignocerate [extracellular] -> AMP [cytosol] + PPi [cytosol] + tetracosanoyl-CoA [cytosol]
   Genes: SLC27A1 or SLC27A2

1624. MAR03019
   tetracosanoyl-CoA [cytosol] <-> tetracosanoyl-CoA [peroxisome]
   Genes: ABCD1

1625. Transport of Lignocericyl Coenzyme A from Cytosol to Peroxisome. (MAR06596)
   ATP [cytosol] + H2O [cytosol] + tetracosanoyl-CoA [cytosol] -> ADP [cytosol] + H+ [cytosol] + Pi [cytosol] + tetracosanoyl-CoA [peroxisome]
   Genes: ABCD1 and ABCD2
   Evidence: PMID 17039367, 11248239, 18854420

1626. MAR00396
   linoleate [extracellular] -> linoleate [cytosol]
   Genes: SLC27A6 or FABP3 or SLC27A1 or CD36 or SLC27A3 or FABP2 or FABP1 or FABP7 or FABP5 or SLC27A4 or FABP6 or FABP4 or FABP12 or FABP9
   Evidence: PMID 12883891, 12856180, 11023036, 1554704, 18021224, 4553030, 793184, 8725559, 8781017, 12739169

1627. MAR00399
   ATP [cytosol] + H2O [cytosol] + linoleate [cytosol] -> ADP [cytosol] + H+ [cytosol] + linoleate [extracellular] + Pi [cytosol]
   Genes: ABCA1
   Evidence: PMID 16858612

1628. Uptake of Linoleic Acid (MAR07152)
   ATP [cytosol] + CoA [cytosol] + linoleate [extracellular] -> AMP [cytosol] + linoleoyl-CoA [cytosol] + PPi [cytosol]
   Genes: SLC27A4
   Evidence: PMID 10518211, 20086080, 12856180, 26635907

1629. MAR03013
   ATP [cytosol] + H2O [cytosol] + linoleoyl-CoA [cytosol] -> ADP [cytosol] + H+ [cytosol] + linoleoyl-CoA [peroxisome] + Pi [cytosol]
   Genes: IDH3G or PDZD4 or ABCD1 or SLC6A8 or PNCK or SRPK3 or BCAP31
   Evidence: PMID 18619829

1630. Transport Reaction (MAR02331), EC 2.3.1.15
   linoleoyl-CoA [cytosol] <-> linoleoyl-CoA [endoplasmic reticulum]
   Evidence: PMID 17466261

1631. MAR00236
   margaric acid [extracellular] -> margaric acid [cytosol]
   Genes: SLC27A6 or FABP3 or SLC27A1 or CD36 or SLC27A3 or FABP2 or FABP1 or FABP7 or FABP5 or SLC27A4 or FABP6 or FABP4 or FABP12 or FABP9

1632. MAR00239
   ATP [cytosol] + H2O [cytosol] + margaric acid [cytosol] -> ADP [cytosol] + H+ [cytosol] + margaric acid [extracellular] + Pi [cytosol]
   Genes: ABCA1

1633. MAR00304
   mead acid [extracellular] -> mead acid [cytosol]
   Genes: SLC27A6 or FABP3 or SLC27A1 or CD36 or SLC27A3 or FABP2 or FABP1 or FABP7 or FABP5 or SLC27A4 or FABP6 or FABP4 or FABP12 or FABP9

1634. MAR00307
   ATP [cytosol] + H2O [cytosol] + mead acid [cytosol] -> ADP [cytosol] + H+ [cytosol] + mead acid [extracellular] + Pi [cytosol]
   Genes: ABCA1

1635. MAR00195
   myristic acid [extracellular] -> myristic acid [cytosol]
   Genes: SLC27A6 or FABP3 or SLC27A1 or CD36 or SLC27A3 or FABP2 or FABP1 or FABP7 or FABP5 or SLC27A4 or FABP6 or FABP4 or FABP12 or FABP9
   Evidence: PMID 12856180, 12883891, 11023036, 1554704, 18021224, 4553030, 793184, 8725559, 8781017, 12739169

1636. MAR00198
   ATP [cytosol] + H2O [cytosol] + myristic acid [cytosol] -> ADP [cytosol] + H+ [cytosol] + myristic acid [extracellular] + Pi [cytosol]
   Genes: ABCA1
   Evidence: PMID 16858612

1637. Uptake of Hexadecanoate (MAR08996)
   ATP [cytosol] + CoA [cytosol] + myristic acid [extracellular] -> AMP [cytosol] + myristoyl-CoA [cytosol] + PPi [cytosol]
   Evidence: PMID 10518211, 20086080, 12856180, 26635907

1638. MAR00017
   SMCFA-blood-pool -> 0.125 butyrate + 0.125 decanoic acid + 0.125 heptylic acid + 0.125 hexanoic acid + 0.125 nonanoic acid + 0.125 octanoic acid + 0.125 undecylic acid + 0.125 valeric acid  (extracellular)

1639. MAR00179
   decanoic acid [extracellular] <-> decanoic acid [cytosol]
   Genes: SLC27A6 or FABP3 or SLC27A1 or CD36 or SLC27A3 or FABP2 or FABP1 or FABP7 or FABP5 or SLC27A4 or FABP6 or FABP4 or FABP12 or FABP9
   Evidence: PMID 12856180, 12883891, 11023036, 1554704, 18021224, 4553030, 793184, 8725559, 8781017, 12739169

1640. ATP-Binding Cassette (ABC) Tcdb:3.A.1.211.1 (MAR02386), EC 1.3.1.27
   ATP [cytosol] + decanoic acid [cytosol] + H2O [cytosol] -> ADP [cytosol] + decanoic acid [extracellular] + H+ [cytosol] + Pi [cytosol]
   Genes: ABCA1
   Evidence: PMID 16858612

1641. MAR00170
   heptylic acid [extracellular] <-> heptylic acid [cytosol]
   Genes: SLC27A6 or FABP3 or SLC27A1 or CD36 or SLC27A3 or FABP2 or FABP1 or FABP7 or FABP5 or SLC27A4 or FABP6 or FABP4 or FABP12 or FABP9

1642. MAR00167
   hexanoic acid [extracellular] <-> hexanoic acid [cytosol]
   Genes: SLC27A6 or FABP3 or SLC27A1 or CD36 or SLC27A3 or FABP2 or FABP1 or FABP7 or FABP5 or SLC27A4 or FABP6 or FABP4 or FABP12 or FABP9

1643. Transport of Hexanoate (N-C6:0), Mitochondrial (MAR11290)
   hexanoic acid [mitochondria] <-> hexanoic acid [cytosol]

1644. Transport of Hexanoate (N-C6:0), Peroxisome (MAR11291)
   hexanoic acid [peroxisome] <-> hexanoic acid [cytosol]

1645. MAR00176
   nonanoic acid [extracellular] <-> nonanoic acid [cytosol]
   Genes: SLC27A6 or FABP3 or SLC27A1 or CD36 or SLC27A3 or FABP2 or FABP1 or FABP7 or FABP5 or SLC27A4 or FABP6 or FABP4 or FABP12 or FABP9

1646. MAR00173
   octanoic acid [extracellular] <-> octanoic acid [cytosol]
   Genes: SLC27A6 or FABP3 or SLC27A1 or CD36 or SLC27A3 or FABP2 or FABP1 or FABP7 or FABP5 or SLC27A4 or FABP6 or FABP4 or FABP12 or FABP9

1647. MAR00183
   undecylic acid [extracellular] <-> undecylic acid [cytosol]
   Genes: SLC27A6 or FABP3 or SLC27A1 or CD36 or SLC27A3 or FABP2 or FABP1 or FABP7 or FABP5 or SLC27A4 or FABP6 or FABP4 or FABP12 or FABP9

1648. MAR00164
   valeric acid [extracellular] <-> valeric acid [cytosol]
   Genes: SLC27A6 or FABP3 or SLC27A1 or CD36 or SLC27A3 or FABP2 or FABP1 or FABP7 or FABP5 or SLC27A4 or FABP6 or FABP4 or FABP12 or FABP9

1649. MAR00019
   cholesterol-ester pool [extracellular] -> cholesterol-ester pool [lysosome]
   Genes: SCARB1

1650. MAR03597
   cholesterol-ester pool [lysosome] -> cholesterol-ester pool [endoplasmic reticulum]

1651. MAR00020
   cholesterol-ester pool [cytosol] <-> cholesterol-ester pool [endoplasmic reticulum]

1652. MAR00440, EC 1.14.99.1
   (3R)-phytanic acid [extracellular] <-> (3R)-phytanic acid [cytosol]

1653. MAR03478
   (3R)-phytanic acid [cytosol] -> (3R)-phytanic acid [peroxisome]

1654. MAR00470
   ATP [cytosol] + bile-PC pool [cytosol] + H2O [cytosol] -> ADP [cytosol] + bile-PC pool [extracellular] + H+ [cytosol] + Pi [cytosol]
   Genes: ABCB4
   Evidence: PMID 12663868, 16622704, 17404808

1655. MAR00770
   glucosylceramide pool [cytosol] <-> glucosylceramide pool [extracellular]
   Genes: GLTP

1656. Endocytosis of Glucosylceramide (MAR12055)
   ATP [Golgi apparatus] + glucosylceramide pool [extracellular] + H2O [Golgi apparatus] -> ADP [Golgi apparatus] + glucosylceramide pool [Golgi apparatus] + H+ [Golgi apparatus] + Pi [Golgi apparatus]

1657. MAR08146
   glucosylceramide pool [cytosol] <-> glucosylceramide pool [Golgi apparatus]
   Genes: CERT1

1658. Vesicle Transport of Glucosylceramide from Golgi to Extracellular (MAR12054)
   glucosylceramide pool [Golgi apparatus] -> glucosylceramide pool [extracellular]

1659. Endocytosis of Glucosylceramide (MAR12056)
   ATP [lysosome] + glucosylceramide pool [extracellular] + H2O [lysosome] -> ADP [lysosome] + glucosylceramide pool [lysosome] + H+ [lysosome] + Pi [lysosome]

1660. MAR00769
   glucosylceramide pool [cytosol] <-> glucosylceramide pool [lysosome]

1661. MAR00782
   sphingosine-1-phosphate [cytosol] <-> sphingosine-1-phosphate [extracellular]

1662. MAR03858
   D-lactate [extracellular] + H+ [extracellular] -> D-lactate [cytosol] + H+ [cytosol]
   Genes: SLC16A8 or SLC16A6 or SLC16A7 or SLC16A3 or SLC16A1 or SLC16A4 or SLC16A5

1663. MAR08513
   D-lactate [cytosol] + H+ [cytosol] <-> D-lactate [mitochondria] + H+ [mitochondria]
   Genes: SLC16A1

1664. MAR03959
   O2- [cytosol] <-> O2- [extracellular]

1665. ATP phosphohydrolase (MAR03964)
   ATP + H2O -> ADP + H+ + Pi  (cytosol)

1666. MAR04062
   pyridoxal [cytosol] <-> pyridoxal [extracellular]
   Evidence: PMID 14977409, 4469603

1667. MAR04063
   pyridoxal-phosphate [cytosol] <-> pyridoxal-phosphate [extracellular]
   Evidence: PMID 14977409

1668. MAR04249
   xanthurenate [cytosol] <-> xanthurenate [extracellular]
   Evidence: PMID 18124509, 6027578

1669. MAR04432
   methylimidazoleacetic acid [cytosol] <-> methylimidazoleacetic acid [extracellular]

1670. MAR04847
   adenine [cytosol] <-> adenine [extracellular]
   Genes: SLC29A2
   Evidence: PMID 12838422, 168203, 3728675, 8438778, 12006583, 14747464, 16595656, 17187757, 17279066, 6778226, 7479738, 7419607, 1260500

1671. MAR04873
   NH3 [cytosol] <-> NH3 [extracellular]
   Genes: RHAG
   Evidence: PMID 3888072

1672. MAR04882
   uracil [cytosol] <-> uracil [extracellular]
   Genes: SLC29A2
   Evidence: PMID 12838422, 168203, 3728675, 8438778, 12006583, 14747464, 16595656, 17187757, 17279066, 6778226, 7479738, 7419607, 1260500

1673. MAR04885
   H2O [cytosol] <-> H2O [extracellular]
   Genes: AQP6 or SLC5A1 or AQP8 or AQP10 or AQP5 or AQP7 or AQP3 or AQP2 or AQP4 or AQP1
   Evidence: PMID 3888072, 4684694

1674. MAR04896
   O2 [cytosol] <-> O2 [extracellular]

1675. MAR04910
   3 Na+ [extracellular] + Pi [extracellular] -> 3 Na+ [cytosol] + Pi [cytosol]
   Genes: SLC17A2 or SLC17A3 or SLC17A1 or SLC34A1 or SLC17A4 or SLC34A2 or SLC20A1 or SLC20A2
   Evidence: PMID 12750889, 12759754, 12806205, 12811560

1676. MAR04912
   2 Na+ [extracellular] + Pi [extracellular] -> 2 Na+ [cytosol] + Pi [cytosol]
   Genes: SLC20A1 or SLC20A2 or SLC34A3

1677. MAR04919
   CO2 [cytosol] <-> CO2 [extracellular]
   Evidence: PMID 3888072, 911815

1678. MAR04938
   3 Na+ [extracellular] + succinate [extracellular] -> 3 Na+ [cytosol] + succinate [cytosol]
   Genes: SLC13A3
   Evidence: PMID 12739168, 12915942

1679. MAR04939
   2 Na+ [extracellular] + succinate [extracellular] -> 2 Na+ [cytosol] + succinate [cytosol]
   Genes: SLC13A2

1680. MAR04948
   acetaldehyde [cytosol] <-> acetaldehyde [extracellular]

1681. MAR04949
   urea [cytosol] <-> urea [extracellular]
   Genes: AQP9 or SLC14A2 or SLC14A1
   Evidence: PMID 10505683, 10747366, 11546670, 12571750, 12856182, 8514890, 9124577

1682. MAR08861
   H2O [cytosol] + urea [cytosol] <-> H2O [extracellular] + urea [extracellular]
   Genes: SLC14A2 or SLC14A1

1683. MAR04969
   nicotinamide [cytosol] <-> nicotinamide [extracellular]
   Evidence: PMID 17928533

1684. MAR04980
   thymine [cytosol] <-> thymine [extracellular]
   Genes: SLC29A2
   Evidence: PMID 12838422, 168203, 3728675, 8438778, 12006583, 14747464, 16595656, 17187757, 17279066, 6778226, 7479738, 7419607, 1260500

1685. MAR04985
   guanine [cytosol] <-> guanine [extracellular]
   Genes: SLC29A2
   Evidence: PMID 12838422, 168203, 3728675, 8438778, 12006583, 14747464, 16595656, 17187757, 17279066, 6778226, 7479738, 7419607, 1260500

1686. MAR04990
   H2S [cytosol] <-> H2S [extracellular]

1687. MAR04993
   pyridoxine [cytosol] <-> pyridoxine [extracellular]
   Evidence: PMID 14977409

1688. MAR04994
   spermidine [cytosol] <-> spermidine [extracellular]
   Genes: SLC22A1
   Evidence: PMID 1526979

1689. MAR04996
   glucosamine [extracellular] -> glucosamine [cytosol]
   Genes: SLC2A1 or SLC2A2 or SLC2A4
   Evidence: PMID 12750891

1690. MAR05000
   ethanol [cytosol] <-> ethanol [extracellular]

1691. MAR05002
   ribitol [cytosol] <-> ribitol [extracellular]
   Evidence: PMID 15234337

1692. MAR05005
   bilirubin [extracellular] + Na+ [extracellular] -> bilirubin [cytosol] + Na+ [cytosol]
   Genes: CP
   Evidence: PMID 11023036, 1554704, 18021224, 4553030, 8725559

1693. MAR05009
   NO [cytosol] <-> NO [extracellular]

1694. MAR05010
   pyridoxamine [cytosol] <-> pyridoxamine [extracellular]
   Evidence: PMID 14977409

1695. MAR05011
   methylglyoxal [cytosol] <-> methylglyoxal [extracellular]

1696. MAR05020
   D-3-amino-isobutanoate [cytosol] -> D-3-amino-isobutanoate [extracellular]

1697. MAR05023
   NH4+ [cytosol] <-> NH4+ [extracellular]
   Genes: RHAG

1698. MAR05198
   albumin [cytosol] <-> albumin [extracellular]
   Evidence: PMID 15843442, 2396980, 3578517, 9160046

1699. MAR05197
   albumin [extracellular] -> albumin [lysosome]
   Evidence: PMID 15843442, 2396980, 3578517, 9160046

1700. MAR05200
   antichymotrypsin [cytosol] <-> antichymotrypsin [extracellular]

1701. MAR05199
   antichymotrypsin [extracellular] -> antichymotrypsin [lysosome]

1702. MAR05202
   antitrypsin [cytosol] <-> antitrypsin [extracellular]
   Evidence: PMID 12023832, 15843442, 2396980, 3578517, 7544533, 9160046

1703. MAR05201
   antitrypsin [extracellular] -> antitrypsin [lysosome]
   Evidence: PMID 12023832, 15843442, 2396980, 3578517, 7544533, 9160046

1704. MAR05206
   apoA1 [cytosol] <-> apoA1 [extracellular]
   Evidence: PMID 15976321, 16680030

1705. MAR05204
   apoA1 [extracellular] -> apoA1 [lysosome]
   Evidence: PMID 12006608

1706. MAR05213
   fibrinogen [cytosol] <-> fibrinogen [extracellular]
   Evidence: PMID 10766195, 11460506, 18676163, 2695254

1707. MAR05212
   fibrinogen [extracellular] -> fibrinogen [lysosome]
   Evidence: PMID 10766195, 11460506, 18676163, 2695254

1708. MAR05215
   haptoglobin [cytosol] <-> haptoglobin [extracellular]

1709. MAR05214
   haptoglobin [extracellular] -> haptoglobin [lysosome]

1710. MAR05216
   plasminogen [cytosol] <-> plasminogen [extracellular]

1711. MAR05217
   plasminogen [extracellular] -> plasminogen [lysosome]

1712. MAR05219
   prothrombin [cytosol] <-> prothrombin [extracellular]

1713. MAR05218
   prothrombin [extracellular] -> prothrombin [lysosome]

1714. MAR05221
   MAM00186c [cytosol] <-> MAM00186e [extracellular]

1715. MAR05220
   MAM00186e [extracellular] -> MAM00186l [lysosome]

1716. MAR05231
   LPL [cytosol] <-> LPL [extracellular]

1717. MAR05232
   HDL remnant [extracellular] -> HDL remnant [lysosome]

1718. MAR05236
   HDL [endoplasmic reticulum] -> HDL [extracellular]

1719. MAR05237
   LDL remnant [extracellular] -> LDL remnant [lysosome]

1720. MAR05240
   LDL [endoplasmic reticulum] -> LDL [extracellular]

1721. MAR05246
   chylomicron remnant [extracellular] -> chylomicron remnant [lysosome]
   Genes: LDLR

1722. MAR05296
   methanol [cytosol] <-> methanol [extracellular]

1723. MAR05303
   ATP [cytosol] <-> ATP [extracellular]
   Evidence: PMID 10913128, 11147574, 11557556, 12269403, 14613890, 15210701, 15958381, 17124168, 179827, 18697206, 3031070, 3244197, 9305892

1724. MAR05429
   ATP [cytosol] + H2O [cytosol] + 2 K+ [extracellular] + 3 Na+ [cytosol] -> ADP [cytosol] + H+ [cytosol] + 2 K+ [cytosol] + 3 Na+ [extracellular] + Pi [cytosol]
   Genes: (ATP1B4 and FXYD2 and ATP1A1) or (ATP1A2 and ATP1B2 and FXYD2) or (ATP1A2 and ATP1B3 and FXYD2) or (ATP1B4 and ATP1A3 and FXYD2) or (ATP1A3 and FXYD2 and ATP1B1) or (ATP1A3 and ATP1B2 and FXYD2) or (ATP1B3 and ATP1A3 and FXYD2) or (ATP1B4 and ATP1A4 and FXYD2) or (ATP1A4 and FXYD2 and ATP1B1) or (ATP1B2 and ATP1A4 and FXYD2) or (ATP1B3 and ATP1A4 and FXYD2) or (FXYD2 and ATP1B1 and ATP1A1) or (ATP1B2 and FXYD2 and ATP1A1) or (ATP1B3 and FXYD2 and ATP1A1) or (ATP1A2 and ATP1B4 and FXYD2) or (ATP1A2 and FXYD2 and ATP1B1)
   Evidence: PMID 2835623, 6258180

1725. MAR05430
   H+ [cytosol] + Na+ [extracellular] -> H+ [extracellular] + Na+ [cytosol]
   Genes: SLC9A3 or SLC9A1 or SLC9A2 or SLC9A5 or SLC9A4 or SLC9A9

1726. MAR05433
   K+ [cytosol] -> K+ [extracellular]
   Genes: (ABCC8 and KCNJ8) or (ABCC9 and KCNJ8) or (ABCC8 and KCNJ11) or (ABCC9 and KCNJ11)

1727. MAR05435
   2 Na+ [extracellular] + taurolithocholate [extracellular] -> 2 Na+ [cytosol] + taurolithocholate [cytosol]
   Genes: SLC10A1 or SLC10A2
   Evidence: PMID 11076396, 11819755, 17404808, 6384004

1728. Transprot of Taurolithocholate, Peroxisomal (MAR11365)
   taurolithocholate [cytosol] <-> taurolithocholate [peroxisome]

1729. MAR05436
   glycolithocholate [extracellular] + 2 Na+ [extracellular] -> glycolithocholate [cytosol] + 2 Na+ [cytosol]
   Genes: SLC10A1 or SLC10A2
   Evidence: PMID 11076396, 11819755, 17404808, 6384004

1730. MAR05437
   2 Na+ [extracellular] + tauroursodeoxycholate [extracellular] -> 2 Na+ [cytosol] + tauroursodeoxycholate [cytosol]
   Genes: SLC10A1 or SLC10A2
   Evidence: PMID 11076396, 11819755, 17404808, 6384004

1731. MAR05438
   glycoursodeoxycholate [extracellular] + 2 Na+ [extracellular] -> glycoursodeoxycholate [cytosol] + 2 Na+ [cytosol]
   Genes: SLC10A1 or SLC10A2
   Evidence: PMID 11076396, 11819755, 17404808, 6384004

1732. MAR05440
   bilirubin [extracellular] -> bilirubin [cytosol]
   Evidence: PMID 12883891, 12856180, 11023036, 1554704, 18021224, 4553030, 793184, 8725559, 8781017, 12739169

1733. MAR05442
   ATP [cytosol] + GSH [cytosol] + H2O [cytosol] -> ADP [cytosol] + GSH [extracellular] + H+ [cytosol] + Pi [cytosol]
   Genes: ABCC5

1734. MAR05443
   ATP [cytosol] + glutathionyl-leukotriene C4 [cytosol] + H2O [cytosol] -> ADP [cytosol] + glutathionyl-leukotriene C4 [extracellular] + H+ [cytosol] + Pi [cytosol]
   Genes: ABCC5

1735. MAR05444
   ATP [cytosol] + H2O [cytosol] + S-glutathionyl-2-4-dinitrobenzene [cytosol] -> ADP [cytosol] + H+ [cytosol] + Pi [cytosol] + S-glutathionyl-2-4-dinitrobenzene [extracellular]
   Genes: ABCC5

1736. MAR05445
   ATP [cytosol] + H2O [cytosol] + S-glutathionyl-ethacrynic acid [cytosol] -> ADP [cytosol] + H+ [cytosol] + Pi [cytosol] + S-glutathionyl-ethacrynic acid [extracellular]
   Genes: ABCC5

1737. MAR05993
   citrate [extracellular] + H+ [extracellular] -> citrate [cytosol] + H+ [cytosol]

1738. MAR05994
   citrate [extracellular] + Na+ [extracellular] -> citrate [cytosol] + Na+ [cytosol]
   Genes: SLC13A2 or SLC13A5

1739. MAR05995
   citrate [extracellular] + 2 Na+ [extracellular] -> citrate [cytosol] + 2 Na+ [cytosol]
   Genes: SLC13A2

1740. MAR05996
   citrate [extracellular] + 3 Na+ [extracellular] -> citrate [cytosol] + 3 Na+ [cytosol]
   Genes: SLC7A6 or SLC13A3
   Evidence: PMID 12739168, 12915942

1741. MAR05997
   citrate [extracellular] + 4 Na+ [extracellular] -> citrate [cytosol] + 4 Na+ [cytosol]
   Genes: SLC13A5
   Evidence: PMID 12915942

1742. MAR06057
   Na+ [extracellular] + Pi [extracellular] -> Na+ [cytosol] + Pi [cytosol]
   Genes: SLC17A1
   Evidence: PMID 12811560

1743. MAR06247
   prostaglandin F2alpha [extracellular] -> prostaglandin F2alpha [cytosol]
   Genes: SLC22A2 or SLC22A3 or SLCO2A1 or SLC22A1
   Evidence: PMID 12883891, 12856180, 11023036, 1554704, 18021224, 4553030, 793184, 8725559, 8781017, 12739169

1744. MAR06266
   prostaglandin D2 [extracellular] -> prostaglandin D2 [cytosol]
   Genes: SLCO2A1
   Evidence: PMID 12883891, 12856180, 11023036, 1554704, 18021224, 4553030, 793184, 8725559, 8781017, 12739169

1745. MAR06424
   alpha-tocotrienol [cytosol] <-> alpha-tocotrienol [extracellular]

1746. MAR06439
   gamma-tocotrienol [extracellular] -> gamma-tocotrienol [cytosol]

1747. MAR06440
   gamma-tocotrienol [cytosol] <-> gamma-tocotrienol [endoplasmic reticulum]

1748. MAR06462
   gamma-tocopherol [cytosol] <-> gamma-tocopherol [extracellular]

1749. MAR06474
   alpha-tocopherol [cytosol] <-> alpha-tocopherol [extracellular]
   Genes: NPC1L1 and SCARB1

1750. MAR06512
   FAD [cytosol] <-> FAD [extracellular]
   Genes: MTREX or PHPT1 or MTMR1 or PLPP1 or TRNT1 or MTMR2 or SGPP1 or MTMR6 or PLPP2 or PLPP3 or SGPP2
   Evidence: PMID 14977409, 17466261

1751. MAR06516
   hydrogen-cyanide [cytosol] <-> hydrogen-cyanide [extracellular]

1752. MAR06628
   retinol [extracellular] -> retinol [cytosol]
   Genes: (RBP1 and STRA6 and RBP4) or (RBP2 and STRA6 and RBP4)

1753. MAR06629
   retinol [cytosol] <-> retinol [endoplasmic reticulum]

1754. MAR07109
   benzo[a]pyrene [extracellular] -> benzo[a]pyrene [cytosol]

1755. MAR07111
   naphthalene [extracellular] -> naphthalene [cytosol]

1756. MAR07113
   aflatoxin B1 [extracellular] -> aflatoxin B1 [cytosol]

1757. MAR07115
   trichloroethene [extracellular] -> trichloroethene [cytosol]

1758. MAR07117
   bromobenzene [extracellular] -> bromobenzene [cytosol]

1759. MAR07119
   7,12-dimethylbenz[a]anthracene [extracellular] -> 7,12-dimethylbenz[a]anthracene [cytosol]

1760. MAR07121
   4-(n-nitrosomethylamino)-1-(3-pyridyl)-1-butanone [extracellular] -> 4-(n-nitrosomethylamino)-1-(3-pyridyl)-1-butanone [cytosol]

1761. MAR07123
   1-nitronaphthalene [extracellular] -> 1-nitronaphthalene [cytosol]

1762. MAR07125
   1,1-dichloroethylene [extracellular] -> 1,1-dichloroethylene [cytosol]

1763. MAR07127
   1,2-dibromoethane [extracellular] -> 1,2-dibromoethane [cytosol]

1764. MAR07223
   heparan sulfate proteoglycan [Golgi apparatus] -> heparan sulfate proteoglycan [extracellular]

1765. MAR07224
   heparan sulfate proteoglycan [extracellular] -> heparan sulfate proteoglycan [lysosome]

1766. MAR07253
   xylitol [cytosol] <-> xylitol [extracellular]

1767. MAR07372
   keratan sulfate I [Golgi apparatus] -> keratan sulfate I [extracellular]

1768. MAR07374
   keratan sulfate I [extracellular] -> keratan sulfate I [lysosome]

1769. MAR07453
   keratan sulfate II (core 2-linked) [Golgi apparatus] -> keratan sulfate II (core 2-linked) [extracellular]

1770. MAR07454
   keratan sulfate II (core 2-linked) [extracellular] -> keratan sulfate II (core 2-linked) [lysosome]

1771. MAR07482
   keratan sulfate II (core 4-linked) [Golgi apparatus] -> keratan sulfate II (core 4-linked) [extracellular]

1772. MAR07483
   keratan sulfate II (core 4-linked) [extracellular] -> keratan sulfate II (core 4-linked) [lysosome]

1773. MAR07499
   chondroitin sulfate A (GalNAc4S-GlcA) proteoglycan [Golgi apparatus] -> chondroitin sulfate A (GalNAc4S-GlcA) proteoglycan [extracellular]
   Genes: SLC29A2

1774. MAR07500
   chondroitin sulfate A (GalNAc4S-GlcA) proteoglycan [extracellular] -> chondroitin sulfate A (GalNAc4S-GlcA) proteoglycan [lysosome]

1775. MAR07511
   chondroitin sulfate B - dermatan sulfate (IdoA2S-GalNAc4S) proteoglycan [Golgi apparatus] -> chondroitin sulfate B - dermatan sulfate (IdoA2S-GalNAc4S) proteoglycan [extracellular]

1776. MAR07512
   chondroitin sulfate B - dermatan sulfate (IdoA2S-GalNAc4S) proteoglycan [extracellular] -> chondroitin sulfate B - dermatan sulfate (IdoA2S-GalNAc4S) proteoglycan [lysosome]

1777. MAR07523
   chondroitin sulfate C (GalNAc6S-GlcA) proteoglycan [Golgi apparatus] -> chondroitin sulfate C (GalNAc6S-GlcA) proteoglycan [extracellular]

1778. MAR07524
   chondroitin sulfate C (GalNAc6S-GlcA) proteoglycan [extracellular] -> chondroitin sulfate C (GalNAc6S-GlcA) proteoglycan [lysosome]

1779. MAR07539
   chondroitin sulfate D (GlcNAc6S-GlcA2S) proteoglycan [Golgi apparatus] -> chondroitin sulfate D (GlcNAc6S-GlcA2S) proteoglycan [extracellular]

1780. MAR07540
   chondroitin sulfate D (GlcNAc6S-GlcA2S) proteoglycan [extracellular] -> chondroitin sulfate D (GlcNAc6S-GlcA2S) proteoglycan [lysosome]

1781. MAR07555
   chondroitin sulfate E (GalNAc4,6diS-GlcA) proteoglycan [Golgi apparatus] -> chondroitin sulfate E (GalNAc4,6diS-GlcA) proteoglycan [extracellular]

1782. MAR07556
   chondroitin sulfate E (GalNAc4,6diS-GlcA) proteoglycan [extracellular] -> chondroitin sulfate E (GalNAc4,6diS-GlcA) proteoglycan [lysosome]

1783. MAR07579
   PA6 [Golgi apparatus] -> PA6 [extracellular]

1784. MAR07581
   PA6 [extracellular] -> PA6 [lysosome]

1785. MAR07583
   n2m2nmasn [Golgi apparatus] <-> n2m2nmasn [extracellular]

1786. MAR07584
   n2m2nmasn [extracellular] -> n2m2nmasn [lysosome]

1787. MAR07608
   2-acetyl-1-alkyl-sn-glycero-3-phosphocholine [cytosol] <-> 2-acetyl-1-alkyl-sn-glycero-3-phosphocholine [extracellular]

1788. MAR07609
   1-organyl-2-lyso-sn-glycero-3-phosphocholine [cytosol] <-> 1-organyl-2-lyso-sn-glycero-3-phosphocholine [extracellular]

1789. MAR07634
   3 5-hydroxy-L-tryptophan [cytosol] + 2 ATP [cytosol] + 2 H2O [cytosol] -> 3 5-hydroxy-L-tryptophan [extracellular] + 2 ADP [cytosol] + 2 H+ [cytosol] + 2 Pi [cytosol]
   Genes: SLC18A1 or SLC18A2

1790. MAR07635
   3 adrenaline [cytosol] + 2 ATP [cytosol] + 2 H2O [cytosol] -> 2 ADP [cytosol] + 3 adrenaline [extracellular] + 2 H+ [cytosol] + 2 Pi [cytosol]
   Genes: SLC18A1 or SLC18A2

1791. MAR09192
   adrenaline [cytosol] <-> adrenaline [extracellular]
   Genes: SLC22A2 or SLC29A4 or SLC22A1

1792. MAR07660
   apoC-lys [cytosol] <-> apoC-lys [extracellular]

1793. MAR07679
   1-methylnicotinamide [cytosol] + ATP [cytosol] + H2O [cytosol] -> 1-methylnicotinamide [extracellular] + ADP [cytosol] + H+ [cytosol] + Pi [cytosol]

1794. MAR09618
   1-methylnicotinamide [cytosol] <-> 1-methylnicotinamide [extracellular]
   Genes: SLC22A2 or SLC22A1

1795. MAR07680
   cys-gly [extracellular] + 2 H+ [extracellular] -> cys-gly [cytosol] + 2 H+ [cytosol]
   Genes: SLC15A1 or SLC15A2

1796. MAR07690
   PNP [cytosol] <-> PNP [extracellular]

1797. MAR07691
   ATP [cytosol] + cAMP [cytosol] + H2O [cytosol] -> ADP [cytosol] + cAMP [extracellular] + H+ [cytosol] + Pi [cytosol]
   Genes: ABCC5 or ABCC11 or ABCC4

1798. MAR07692
   ATP [cytosol] + cGMP [cytosol] + H2O [cytosol] -> ADP [cytosol] + cGMP [extracellular] + H+ [cytosol] + Pi [cytosol]
   Genes: ABCC5 or ABCC11 or ABCC4

1799. MAR07735
   heme [cytosol] <-> heme [extracellular]
   Genes: SLC46A1
   Evidence: PMID 17129779

1800. MAR07774
   NAD+ [cytosol] -> NAD+ [extracellular]

1801. MAR07781
   ADP [cytosol] -> ADP [extracellular]

1802. MAR07787
   CTP [cytosol] -> CTP [extracellular]

1803. MAR07798
   CO [cytosol] <-> CO [extracellular]

1804. MAR07896
   ethanolamine [cytosol] <-> ethanolamine [extracellular]

1805. MAR07900
   dITP [cytosol] <-> dITP [extracellular]

1806. MAR07901
   hemoglobin [cytosol] <-> hemoglobin [extracellular]
   Evidence: PMID 12883891, 12856180, 11023036, 1554704, 18021224, 4553030, 793184, 8725559, 8781017, 12739169

1807. MAR07904
   Na+ [extracellular] + selenate [extracellular] -> Na+ [cytosol] + selenate [cytosol]
   Genes: SLC13A1

1808. MAR07905
   ADP-ribose [cytosol] <-> ADP-ribose [extracellular]
   Genes: CD38

1809. MAR07906
   dihydroneopterin [cytosol] <-> dihydroneopterin [extracellular]

1810. MAR07961
   6beta-hydroxytestosterone [cytosol] <-> 6beta-hydroxytestosterone [extracellular]

1811. MAR07964
   ATP [cytosol] + estrone-glucuronide [cytosol] + H2O [cytosol] -> ADP [cytosol] + estrone-glucuronide [extracellular] + H+ [cytosol] + Pi [cytosol]
   Genes: ABCC3

1812. MAR07967
   androsterone-glucuronide [cytosol] + ATP [cytosol] + H2O [cytosol] -> ADP [cytosol] + androsterone-glucuronide [extracellular] + H+ [cytosol] + Pi [cytosol]
   Genes: ABCC1

1813. MAR07975
   5alpha-dihydrotestosterone-sulfate [cytosol] <-> 5alpha-dihydrotestosterone-sulfate [extracellular]

1814. MAR07979
   testosterone sulfate [cytosol] <-> testosterone sulfate [extracellular]

1815. MAR07982
   ATP [cytosol] + etiocholan-3alpha-ol-17-one 3-glucuronide [cytosol] + H2O [cytosol] -> ADP [cytosol] + etiocholan-3alpha-ol-17-one 3-glucuronide [extracellular] + H+ [cytosol] + Pi [cytosol]
   Genes: ABCC1

1816. MAR07986
   16-glucuronide-estriol [cytosol] + ATP [cytosol] + H2O [cytosol] -> 16-glucuronide-estriol [extracellular] + ADP [cytosol] + H+ [cytosol] + Pi [cytosol]
   Genes: ABCC1

1817. MAR07990
   5alpha-dihydrotestosterone-glucuronide [cytosol] + ATP [cytosol] + H2O [cytosol] -> 5alpha-dihydrotestosterone-glucuronide [extracellular] + ADP [cytosol] + H+ [cytosol] + Pi [cytosol]
   Genes: ABCC1

1818. MAR07994
   vitamin D2 [cytosol] <-> vitamin D2 [extracellular]

1819. MAR07997
   25-hydroxyvitamin D2 [cytosol] <-> 25-hydroxyvitamin D2 [extracellular]

1820. MAR08010
   calcidiol [cytosol] <-> calcidiol [extracellular]

1821. MAR08023
   [protein]-L-lysine [cytosol] <-> [protein]-L-lysine [extracellular]

1822. Peptide (Lysine) Nuclear Transport via Diffusion (MAR01597), EC 3.1.4.17
   [protein]-L-lysine [extracellular] <-> [protein]-L-lysine [nucleus]

1823. MAR08024
   [protein]-L-lysine [cytosol] <-> [protein]-L-lysine [nucleus]

1824. MAR08031
   debrisoquin [cytosol] <-> debrisoquin [extracellular]
   Genes: SLC22A2

1825. MAR08033
   4-hydroxy-debrisoquine [cytosol] <-> 4-hydroxy-debrisoquine [extracellular]

1826. MAR08035
   4-nitrocatechol [cytosol] <-> 4-nitrocatechol [extracellular]

1827. MAR08039
   coumarin [cytosol] <-> coumarin [extracellular]

1828. MAR08041
   umbelliferone [cytosol] <-> umbelliferone [extracellular]

1829. MAR08042
   antipyrine [cytosol] <-> antipyrine [extracellular]

1830. MAR08044
   edaravone [cytosol] <-> edaravone [extracellular]

1831. MAR08045
   omeprazole [cytosol] <-> omeprazole [extracellular]

1832. MAR08047
   5-hydroxy-omeprazole [cytosol] <-> 5-hydroxy-omeprazole [extracellular]

1833. MAR08048
   paclitaxel [cytosol] <-> paclitaxel [extracellular]

1834. MAR08050
   6-hydroxypaclitaxel [cytosol] <-> 6-hydroxypaclitaxel [extracellular]

1835. MAR08051
   tolbutamide [cytosol] <-> tolbutamide [extracellular]